A KEGG organism pathway
Organism: Bifidobacterium animalis subsp. lactis B420 (Prokaryotes > Bacteria > Actinomycetota > Bifidobacterium)
Derived from the reference map by orthology, which does not show that the pathway is active here.

Reactions
Succinate + Quinone => Fumarate + Hydroquinone. Quinone + Succinate <=> Hydroquinone + Fumarate (R02164, EC 1.3.5.1). Catalysed by succinate dehydrogenase flavoprotein subunit: W7Y_1069; succinate dehydrogenase iron-sulfur subunit: W7Y_1070.

Other genes on the map
W7Y_1429: ATP synthase alpha chain [K02111; EC 7.1.2.2, 7.2.2.1]
W7Y_1427: ATP synthase beta chain [K02112; EC 7.1.2.2, 7.2.2.1]
W7Y_1428: ATP synthase gamma chain [K02115]
W7Y_1430: ATP synthase delta chain [K02113]
W7Y_1426: ATP synthase epsilon chain [K02114]
W7Y_1433: ATP synthase A chain [K02108]
W7Y_1431: ATP synthase B chain [K02109]
W7Y_1432: ATP synthase C chain [K02110]
W7Y_1455: Inorganic pyrophosphatase [K01507; EC 3.6.1.1]
W7Y_0199: Polyphosphate kinase [K00937; EC 2.7.4.1]

This pathway is Oxidative phosphorylation - Bifidobacterium animalis subsp. lactis B420.
KEGG pathway blw00190
Class: Metabolism > Energy metabolism

Modules complete in this genome
F-type ATPase, prokaryotes and chloroplasts (M00157)
